Inositol phosphate metabolism in Pseudomonas putida KT2440
Subsystem of Pseudomonas_SEED_model (SystemsBioinformatics/pub-data), a genome-scale metabolic model of Pseudomonas putida KT2440. It holds 6 reactions and 7 genes.
The model file names no subsystems; reactions are grouped by the subsystem or pathway that their identifiers have in BiGG, VMH, KEGG or MetaCyc, so a group may be only a fragment of its pathway.

1. 1D myo Inositol 1 phosphate phosphohydrolase, EC 3.1.3.25
   H2O + Inositol 1-phosphate -> Phosphate + L-Inositol  (cytosol_0)
   Genes: PP_0838
   Note: PROTEIN_ASSOCIATION:PP_0838

2. 1 phosphatidyl 1D myo inositol 3 4 bisphosphate 4 phosphohydrolase, EC 3.1.3.66
   H2O + 1-Phosphatidyl-1D-myo-inositol 3,4-bisphosphate <-> H+ + Phosphate + 1-Phosphatidyl-1D-myo-inositol 3-phosphate  (cytosol_0)
   Genes: PP_0261
   Note: PROTEIN_ASSOCIATION:PP_0261

3. D myo Inositol 3 4 bisphosphate 4 phosphohydrolase, EC 3.1.3.66
   H2O + Inositol 3,4-bisphosphate <-> 2 H+ + Phosphate + Inositol 3-phosphate  (cytosol_0)
   Genes: PP_0261
   Note: PROTEIN_ASSOCIATION:PP_0261

4. myo inositol hexakisphosphate 4 phosphohydrolase, EC 3.1.3.26, 3.1.3.62
   H2O + Phytate <-> H+ + Phosphate + Inositol 1,2,3,5,6-pentakisphosphate  (cytosol_0)
   Genes: PP_5147 or PP_5130 or PP_1721 or PP_4909
   Note: PROTEIN_ASSOCIATION:(PP_5147 or PP_5130 or PP_1721 or PP_4909)

5. 1D myo Inositol 4 phosphate phosphohydrolase, EC 3.1.3.25
   H2O + Inositol 4-phosphate -> Phosphate + L-Inositol  (cytosol_0)
   Genes: PP_0838
   Note: PROTEIN_ASSOCIATION:PP_0838

6. ATP 1D myo inositol 1 4 5 trisphosphate 3 phosphotransferase, EC 2.7.1.127
   ATP + Ins(1,4,5)P3 <-> ADP + Inositol 1,3,4,5-tetrakisphosphate  (cytosol_0)
   Genes: PP_1900
   Note: PROTEIN_ASSOCIATION:PP_1900

Genes: PP_0838, PP_0261, PP_5147, PP_5130, PP_1721, PP_4909, PP_1900